One subsystem of EMBL GEMs Allobaculum stercoricanis DSM 13633, a genome-scale metabolic model of Allobaculum stercoricanis DSM 13633: 64 reactions and 45 genes.
The model file names no subsystems; reactions are grouped by the subsystem or pathway that their identifiers have in BiGG, VMH, KEGG or MetaCyc, so a group may be only a fragment of its pathway.

1. 2  hydroxymethyl phenol transport inout via proton symport
   H+ [extracellular space] + 2 Hydroxymethyl phenol [extracellular space] <-> H+ [cytosol] + 2 Hydroxymethyl phenol [cytosol]

2. 2 Phosphoglycolate transport inout via proton symport
   H+ [extracellular space] + 2-Phosphoglycolate [extracellular space] <-> 2-Phosphoglycolate [cytosol] + H+ [cytosol]

3. L arabinitol transport via passive diffusion
   L Arabinitol [extracellular space] <-> L Arabinitol [cytosol]

4. Adenosine transport in via proton symport
   Adenosine [extracellular space] + H+ [extracellular space] -> Adenosine [cytosol] + H+ [cytosol]

5. L-alanine transport via ABC system
   ATP [cytosol] + H2O [cytosol] + L-Alanine [extracellular space] -> ADP [cytosol] + L-Alanine [cytosol] + H+ [cytosol] + Phosphate [cytosol]
   Genes: ALLST_RS0100880 [WP_019892087_1] and ALLST_RS0100885 [WP_019892088_1] and ALLST_RS0100890 [WP_019892089_1] and ALLST_RS0100895 [WP_019892090_1] and ALLST_RS0100900 [WP_026472720_1]

6. L-arabinose transport via ABC system, EC 3.6.3.17
   ATP [cytosol] + H2O [cytosol] + L-Arabinose [extracellular space] -> ADP [cytosol] + L-Arabinose [cytosol] + H+ [cytosol] + Phosphate [cytosol]
   Genes: ALLST_RS0100175 [WP_019891939_1] and ALLST_RS0101615 [WP_019892240_1] and ALLST_RS0101625 [WP_019892242_1]

7. Arbutin transport via PEPPyr PTS
   Phosphoenolpyruvate [cytosol] + Arbutin [extracellular space] -> Arbutin 6-phosphate [cytosol] + Pyruvate [cytosol]
   Genes: ptsP [WP_019893024_1] and ALLST_RS0105315 [WP_019893053_1] and ALLST_RS0107435 [WP_019893508_1]

8. Beta Alanine transport in via proton symport
   Beta-Alanine [extracellular space] + H+ [extracellular space] -> Beta-Alanine [cytosol] + H+ [cytosol]

9. Calcium efflux  via ABC system, EC 3.6.3, 3.6.3.8
   ATP [cytosol] + Calcium [cytosol] + H2O [cytosol] -> ADP [cytosol] + H+ [cytosol] + Phosphate [cytosol] + Calcium [extracellular space]
   Genes: ALLST_RS0107500 [WP_019893521_1]

10. Cadmium transport out via ABC system, EC 3.6.3.46
   ATP [cytosol] + Cadmium [cytosol] + H2O [cytosol] -> ADP [cytosol] + H+ [cytosol] + Phosphate [cytosol] + Cadmium [extracellular space]
   Genes: ALLST_RS0101645 [WP_026472731_1]

11. Oligo-cellulose (6) transport via ABC system
   ATP [cytosol] + H2O [cytosol] + Cellulose (n=6 repeating units) [extracellular space] -> ADP [cytosol] + H+ [cytosol] + Phosphate [cytosol] + Cellulose (n=6 repeating units) [cytosol]

12. Citrate transport in via Mn complex
   Citrate [extracellular space] + H+ [extracellular space] + Mn2+ [extracellular space] -> Citrate [cytosol] + H+ [cytosol] + Mn2+ [cytosol]

13. Citrate transport in via Zn complex
   Citrate [extracellular space] + H+ [extracellular space] + Zinc [extracellular space] -> Citrate [cytosol] + H+ [cytosol] + Zinc [cytosol]

14. Chloride transport via proton antiport (2:1) (periplasm)
   H+ [cytosol] + 2 Chloride [extracellular space] <-> 2 Chloride [cytosol] + H+ [extracellular space]

15. Cobalt transport via ABC system
   ATP [cytosol] + H2O [cytosol] + Co2+ [extracellular space] -> ADP [cytosol] + Co2+ [cytosol] + H+ [cytosol] + Phosphate [cytosol]
   Genes: ALLST_RS0107575 [WP_019893538_1] and ALLST_RS0107580 [WP_019893539_1] and ALLST_RS0107585 [WP_019893540_1]

16. Dodecanoate transport via proton symport
   Dodecanoate (n-C12:0) [periplasm] + H+ [periplasm] -> Dodecanoate (n-C12:0) [cytosol] + H+ [cytosol]

17. Dextrin transport in via proton symport
   H+ [extracellular space] + Dextrin [extracellular space] -> H+ [cytosol] + Dextrin [cytosol]

18. Dipeptide transport via ABC system  cgly
   ATP [cytosol] + H2O [cytosol] + Cys-Gly [extracellular space] -> ADP [cytosol] + Cys-Gly [cytosol] + H+ [cytosol] + Phosphate [cytosol]
   Genes: ALLST_RS0100345 [WP_019891977_1] and ALLST_RS0100355 [WP_019891979_1] and ALLST_RS0100360 [WP_019891980_1] and ALLST_RS0100365 [WP_019891981_1]

19. Iron (II) transport via ABC system
   ATP [cytosol] + H2O [cytosol] + Fe2+ [extracellular space] -> ADP [cytosol] + Fe2+ [cytosol] + H+ [cytosol] + Phosphate [cytosol]
   Genes: ychF [WP_019892084_1] or yihA [WP_019893100_1] or (feoB [WP_019892128_1] and ALLST_RS0101080 [WP_026472722_1])

20. Folate transport via proton simport
   H+ [extracellular space] + Folate [extracellular space] <-> H+ [cytosol] + Folate [cytosol]

21. D-galactose transport via ABC system, EC 3.6.3.17
   ATP [cytosol] + H2O [cytosol] + D-Galactose [extracellular space] -> ADP [cytosol] + D-Galactose [cytosol] + H+ [cytosol] + Phosphate [cytosol]
   Genes: ALLST_RS0107295 [WP_019893477_1] and ALLST_RS0107300 [WP_019893478_1] and ALLST_RS0107305 [WP_019893479_1]

22. D galactose transport in via proton symport
   D-Galactose [extracellular space] + H+ [extracellular space] -> D-Galactose [cytosol] + H+ [cytosol]
   Genes: WP_026472761.1

23. D-glucosamine transport via PEP:Pyr PTS
   Phosphoenolpyruvate [cytosol] + D-Glucosamine [extracellular space] -> D-Glucosamine 6-phosphate [cytosol] + Pyruvate [cytosol]
   Genes: ptsP [WP_019893024_1] and ALLST_RS0105315 [WP_019893053_1] and WP_083922045.1

24. D-glucose transport via PEP:Pyr PTS
   Phosphoenolpyruvate [cytosol] + D-Glucose [extracellular space] -> D-Glucose 6-phosphate [cytosol] + Pyruvate [cytosol]
   Genes: (ALLST_RS0107520 [WP_019893525_1] and ALLST_RS0108290 [WP_019893703_1]) or (ptsP [WP_019893024_1] and ALLST_RS0105315 [WP_019893053_1] and ALLST_RS0107520 [WP_019893525_1])

25. D-glucuronate transport via proton symport, reversible
   D-Glucuronate [extracellular space] + H+ [extracellular space] <-> D-Glucuronate [cytosol] + H+ [cytosol]

26. L-glutamate transport via ABC system, EC 3.6.3.21
   ATP [cytosol] + H2O [cytosol] + L-Glutamate [extracellular space] -> ADP [cytosol] + L-Glutamate [cytosol] + H+ [cytosol] + Phosphate [cytosol]
   Genes: ALLST_RS0106595 [WP_019893341_1] and ALLST_RS0107830 [WP_019893600_1]

27. Glucan transport via ATP transporter
   ATP [cytosol] + H2O [cytosol] + Beta-1,3/1,4-glucan (Barley, n=6, Glc beta1->3,4 Glc) [extracellular space] -> ADP [cytosol] + H+ [cytosol] + Phosphate [cytosol] + Beta-1,3/1,4-glucan (Barley, n=6, Glc beta1->3,4 Glc) [cytosol]

28. Glucan transport via ATP transporter
   ATP [cytosol] + H2O [cytosol] + Beta-1,3/1,4-glucan (Barley, n=4, Glc beta1->3,4 Glc) [extracellular space] -> ADP [cytosol] + H+ [cytosol] + Phosphate [cytosol] + Beta-1,3/1,4-glucan (Barley, n=4, Glc beta1->3,4 Glc) [cytosol]

29. Hexadecanoate transport via proton symport
   H+ [periplasm] + Hexadecanoate (n-C16:0) [periplasm] -> H+ [cytosol] + Hexadecanoate (n-C16:0) [cytosol]

30. Ydroxyphenylacetate transport in via proton symporter
   H+ [extracellular space] + 4-Hydroxyphenylacetate [extracellular space] <-> H+ [cytosol] + 4-Hydroxyphenylacetate [cytosol]

31. Hydroquinone transport inout via proton symport
   H+ [extracellular space] + Hydroquinone [extracellular space] <-> H+ [cytosol] + Hydroquinone [cytosol]

32. L-isoleucine transport via ABC system
   ATP [cytosol] + H2O [cytosol] + L-Isoleucine [extracellular space] -> ADP [cytosol] + H+ [cytosol] + L-Isoleucine [cytosol] + Phosphate [cytosol]
   Genes: ALLST_RS0100880 [WP_019892087_1] and ALLST_RS0100885 [WP_019892088_1] and ALLST_RS0100890 [WP_019892089_1] and ALLST_RS0100895 [WP_019892090_1] and ALLST_RS0100900 [WP_026472720_1]

33. L isoleucine reversible transport via proton symport
   H+ [extracellular space] + L-Isoleucine [extracellular space] <-> H+ [cytosol] + L-Isoleucine [cytosol]
   Genes: brnQ [WP_019893259_1]

34. Lactose transport via PEP:Pyr PTS
   Phosphoenolpyruvate [cytosol] + Lactose [extracellular space] -> Pyruvate [cytosol] + Lactose-6-phosphate [cytosol]

35. L-leucine transport via ABC system
   ATP [cytosol] + H2O [cytosol] + L-Leucine [extracellular space] -> ADP [cytosol] + H+ [cytosol] + L-Leucine [cytosol] + Phosphate [cytosol]
   Genes: ALLST_RS0100880 [WP_019892087_1] and ALLST_RS0100885 [WP_019892088_1] and ALLST_RS0100890 [WP_019892089_1] and ALLST_RS0100895 [WP_019892090_1] and ALLST_RS0100900 [WP_026472720_1]

36. L leucine reversible transport via proton symport
   H+ [extracellular space] + L-Leucine [extracellular space] <-> H+ [cytosol] + L-Leucine [cytosol]
   Genes: brnQ [WP_019893259_1]

37. Laminoribiose transport via ABC-transporter
   ATP [cytosol] + H2O [cytosol] + Laminaribiose [extracellular space] -> ADP [cytosol] + H+ [cytosol] + Phosphate [cytosol] + Laminaribiose [cytosol]

38. MALTHPabc
   ATP [cytosol] + H2O [cytosol] + Maltoheptaose [extracellular space] -> ADP [cytosol] + H+ [cytosol] + Maltoheptaose [cytosol] + Phosphate [cytosol]

39. MAN1P transport inout via proton symport
   H+ [extracellular space] + D-Mannose 1-phosphate [extracellular space] <-> H+ [cytosol] + D-Mannose 1-phosphate [cytosol]

40. D-mannose transport via PEP:Pyr PTS
   Phosphoenolpyruvate [cytosol] + D-Mannose [extracellular space] -> D-Mannose 6-phosphate [cytosol] + Pyruvate [cytosol]
   Genes: ALLST_RS0106750 [WP_019893378_1]

41. Magnesium transport in/out via permease (no H+)
   Magnesium [extracellular space] -> Magnesium [cytosol]
   Genes: mgtE [WP_019892613_1]

42. Manganese transport via ABC system, EC 3.6.3.35
   ATP [cytosol] + H2O [cytosol] + Mn2+ [extracellular space] -> ADP [cytosol] + H+ [cytosol] + Mn2+ [cytosol] + Phosphate [cytosol]

43. Octadecanoate transport via proton symport
   H+ [periplasm] + Octadecanoate (n-C18:0) [periplasm] -> H+ [cytosol] + Octadecanoate (n-C18:0) [cytosol]

44. Octadecenoate transport via proton symport
   H+ [periplasm] + Octadecenoate (n-C18:1) [periplasm] -> H+ [cytosol] + Octadecenoate (n-C18:1) [cytosol]

45. Oxalate transport in via proton symport
   H+ [extracellular space] + Oxalate [extracellular space] -> H+ [cytosol] + Oxalate [cytosol]

46. Phosphate transport via ABC system, EC 3.6.3.27
   ATP [cytosol] + H2O [cytosol] + Phosphate [extracellular space] -> ADP [cytosol] + H+ [cytosol] + 2 Phosphate [cytosol]
   Genes: pstB [WP_019892685_1] or (pstC [WP_019892683_1] and WP_019892684.1 and pstB [WP_019892685_1] and WP_026472765.1)

47. Phosphate transport in/out via three Na+ symporter
   3 Sodium [extracellular space] + Phosphate [extracellular space] -> 3 Sodium [cytosol] + Phosphate [cytosol]
   Genes: ALLST_RS10155 [WP_019892974_1]

48. Inorganic diphosphatase (sodium translocation)
   H2O [cytosol] + Sodium [cytosol] + Diphosphate [cytosol] -> H+ [cytosol] + 2 Phosphate [cytosol] + Sodium [extracellular space]
   Genes: WP_026472837.1

49. Raffinose transport in via proton symport
   H+ [extracellular space] + Raffinose [extracellular space] -> H+ [cytosol] + Raffinose [cytosol]

50. Riboflavin transport in via proton symport
   H+ [extracellular space] + Riboflavin [extracellular space] -> H+ [cytosol] + Riboflavin [cytosol]

51. Salicin transport via PEP:Pyr PTS
   Phosphoenolpyruvate [cytosol] + Salicin [extracellular space] -> Pyruvate [cytosol] + Salicin 6-phosphate [cytosol]
   Genes: ptsP [WP_019893024_1] and ALLST_RS0105315 [WP_019893053_1] and ALLST_RS0107435 [WP_019893508_1]

52. Sulfur diffusion
   Sulfur [extracellular space] <-> Sulfur [cytosol]
   Genes: none (spontaneous)

53. Sucrose transport via PEP:Pyr PTS
   Phosphoenolpyruvate [cytosol] + Sucrose [extracellular space] -> Pyruvate [cytosol] + Sucrose 6-phosphate [cytosol]
   Genes: ALLST_RS0109495 [WP_019893968_1]

54. Thymine transport inout via proton symport
   H+ [extracellular space] + Thymine [extracellular space] <-> H+ [cytosol] + Thymine [cytosol]

55. L tryptophan reversible transport via proton symport
   H+ [extracellular space] + L-Tryptophan [extracellular space] <-> H+ [cytosol] + L-Tryptophan [cytosol]

56. Uracil transport in via proton symport
   H+ [extracellular space] + Uracil [extracellular space] -> H+ [cytosol] + Uracil [cytosol]
   Genes: uraA [WP_019893667_1]

57. L-valine transport via ABC system
   ATP [cytosol] + H2O [cytosol] + L-Valine [extracellular space] -> ADP [cytosol] + H+ [cytosol] + Phosphate [cytosol] + L-Valine [cytosol]
   Genes: ALLST_RS0100880 [WP_019892087_1] and ALLST_RS0100885 [WP_019892088_1] and ALLST_RS0100890 [WP_019892089_1] and ALLST_RS0100895 [WP_019892090_1] and ALLST_RS0100900 [WP_026472720_1]

58. L valine reversible transport via proton symport
   H+ [extracellular space] + L-Valine [extracellular space] <-> H+ [cytosol] + L-Valine [cytosol]
   Genes: brnQ [WP_019893259_1]

59. Xylotriose ABC transport
   ATP [cytosol] + H2O [cytosol] + Xylotriose [extracellular space] -> ADP [cytosol] + H+ [cytosol] + Phosphate [cytosol] + Xylotriose [cytosol]

60. Oligo-xylan ABC transport
   ATP [cytosol] + H2O [cytosol] + Xylan (4 backbone units, 1 glcur side chain) [extracellular space] -> ADP [cytosol] + H+ [cytosol] + Phosphate [cytosol] + Xylan (4 backbone units, 1 glcur side chain) [cytosol]

61. Xylobiose ABC transport
   ATP [cytosol] + H2O [cytosol] + Xylobiose [extracellular space] -> ADP [cytosol] + H+ [cytosol] + Phosphate [cytosol] + Xylobiose [cytosol]

62. Zinc transport via ABC system, EC 3.6.3.5
   ATP [cytosol] + H2O [cytosol] + Zinc [extracellular space] -> ADP [cytosol] + H+ [cytosol] + Phosphate [cytosol] + Zinc [cytosol]

63. Copper transport via ABC system, EC 3.6.3.4
   ATP [cytosol] + H2O [cytosol] + Cu2+ [extracellular space] -> ADP [cytosol] + Cu2+ [cytosol] + H+ [cytosol] + Phosphate [cytosol]

64. Copper export via ATPase, EC 3.6.3.4
   ATP [cytosol] + Cu2+ [cytosol] + H2O [cytosol] -> ADP [cytosol] + H+ [cytosol] + Phosphate [cytosol] + Cu2+ [extracellular space]
   Genes: ALLST_RS0108770 [WP_019893809_1]

Genes: ALLST_RS0100880, ALLST_RS0100885, ALLST_RS0100890, ALLST_RS0100895, ALLST_RS0100900, ALLST_RS0100175, ALLST_RS0101615, ALLST_RS0101625, ptsP, ALLST_RS0105315, ALLST_RS0107435, ALLST_RS0107500, ALLST_RS0101645, ALLST_RS0107575, ALLST_RS0107580, ALLST_RS0107585, ALLST_RS0108770, ALLST_RS0100345, ALLST_RS0100355, ALLST_RS0100360, ALLST_RS0100365, ychF, yihA, feoB, ALLST_RS0101080, ALLST_RS0107295, ALLST_RS0107300, ALLST_RS0107305, WP_026472761.1, WP_083922045.1, ALLST_RS0107520, ALLST_RS0108290, ALLST_RS0106595, ALLST_RS0107830, brnQ, ALLST_RS0106750, mgtE, pstB, pstC, WP_019892684.1, WP_026472765.1, ALLST_RS10155, WP_026472837.1, ALLST_RS0109495, uraA

Subsystem: Transport